fructoselysine and psicoselysine degradation in an organism or community that the file does not name
Subsystem of output (mishakula-group/BioEMMA_article), a genome-scale metabolic model of an organism or community that the file does not name. It holds 3 reactions and 3 genes.

1. fructoselysine 3-epimerase, EC 5.1.3.41
   psicoselysine <-> fructoselysine  (cytosol)
   Genes: BJKHBEAE_02734

2. rxn11510, EC 2.7.1.218
   ATP + fructoselysine -> ADP + Fructoselysine 6-phosphate  (cytosol)
   Genes: BJKHBEAE_02733

3. rxn11511, EC 3.5.-.-
   H2O + Fructoselysine 6-phosphate <-> H+ + D-glucose-6-phosphate + L-Lysine  (cytosol)
   Genes: BJKHBEAE_02735